143387.63 (emmamglass/ProbioticsAndWomensHealth): One carbon pool by folate
Organism: Fusobacterium necrophorum subsp. funduliforme
14 reactions and 9 genes.
The model file names no subsystems; reactions are grouped by the subsystem or pathway that their identifiers have in BiGG, VMH, KEGG or MetaCyc, so a group may be only a fragment of its pathway.
The model names genes by KEGG entries, such as caby:Cabys_2265. These are probably homologs, not this organism's own genes.

- 5-Formyltetrahydrofolate + L-Glutamate => N-Formyl-L-glutamate + H+ + Tetrahydrofolate in the cytosol. 5-Formyltetrahydrofolate:L-glutamate N-formiminotransferase (EC 2.1.2.5), encoded by caby:Cabys_2265 or fnf:BSQ88_01990.
- ATP + Formate + Tetrahydrofolate <=> 10-Formyltetrahydrofolate + ADP + Phosphate in the cytosol. Formate--Tetrahydrofolate Ligase (EC 6.3.4.3), encoded by fnf:BSQ88_04200.
- L-Methionyl-tRNA + 10-Formyltetrahydrofolate <=> N-Formylmethionyl-tRNA + H+ + Tetrahydrofolate in the cytosol. 10-Formyltetrahydrofolate:L-methionyl-tRNA N-formyltransferase (EC 2.1.2.9), encoded by srb:P148_SR1C001G0826 or fnf:BSQ88_08345 or tmr:Tmar_0918.
- Folate + 2 NADPH + 2 H+ <=> 2 NADP + Tetrahydrofolate in the cytosol. 5,6,7,8-Tetrahydrofolate:Nadp+ Oxidoreductase (EC 1.5.1.3), encoded by fnf:BSQ88_09770.
- NADP + Tetrahydrofolate <=> NADPH + H+ + Dihydrofolate in the cytosol. 5,6,7,8-tetrahydrofolate:NADP+ oxidoreductase (EC 1.5.1.3), encoded by fnf:BSQ88_09770.
- NAD + Dihydrofolate <=> NADH + H+ + Folate in the cytosol. Dihydrofolate:NAD+ oxidoreductase (EC 1.5.1.3), encoded by fnf:BSQ88_09770.
- 2 NAD + Tetrahydrofolate <=> 2 NADH + 2 H+ + Folate in the cytosol. 5,6,7,8-Tetrahydrofolate:NAD+ oxidoreductase (EC 1.5.1.3), encoded by fnf:BSQ88_09770.
- NADP + Dihydrofolate <=> NADPH + H+ + Folate in the cytosol. Dihydrofolate:NADP+ oxidoreductase (EC 1.5.1.3), encoded by fnf:BSQ88_09770.
- NADH + H+ + Dihydrofolate <=> NAD + Tetrahydrofolate in the cytosol. 5,6,7,8-Tetrahydrofolate:NAD+ oxidoreductase (EC 1.5.1.3), encoded by fnf:BSQ88_09770.
- 2 H+ + Tetrahydrofolate + N-Formyl-GAR <=> H2O + 5-10-Methenyltetrahydrofolate + GAR in the cytosol. N2-Formyl-N1-(5-phospho-D-ribosyl)glycinamide formyltransferase (EC 2.1.2.2), encoded by fnf:BSQ88_05110.
- H+ + 10-Formyltetrahydrofolate <=> 5-10-Methenyltetrahydrofolate + H2O in the cytosol. Methenyltetrahydrofolate Cyclohydrolase (EC 3.5.4.9), encoded by fnf:BSQ88_08340.
- NADPH + 5-10-Methenyltetrahydrofolate <=> NADP + 5-10-Methylenetetrahydrofolate in the cytosol. Methylenetetrahydrofolate Dehydrogenase (Nadp+) (EC 1.5.1.5), encoded by fnf:BSQ88_08340.
- NADP + 5-Methyltetrahydrofolate <=> NADPH + H+ + 5-10-Methylenetetrahydrofolate in the cytosol. 5-methyltetrahydrofolate:NADP+ oxidoreductase (EC 1.5.1.20), no gene assigned.
- 5-Formiminotetrahydrofolate + 2 H+ <=> NH3 + 5-10-Methenyltetrahydrofolate in the cytosol. 5-Formiminotetrahydrofolate ammonia-lyase (cyclizing) (EC 4.3.1.4), encoded by caby:Cabys_2265.